One subsystem of AGORA2 Eubacterium rectale ERR1203958, a genome-scale metabolic model of Eubacterium rectale ERR1203958, version 2.01: 8 reactions and 8 genes.

1. L-arabinose isomerase, EC 5.3.1.4
   L-arabinose <-> L-Ribulose  (cytosol)
   Genes: ERR1203958.contigs.RAST.CDS.312

2. glucuronate isomerase (D-glucuronate), EC 5.3.1.12
   D-glucuronate <-> D-Fructuronate  (cytosol)
   Genes: ERR1203958.contigs.RAST.CDS.773

3. Mannonate oxidoreductase, EC 1.1.1.57
   D-Mannonate + NAD+ <-> D-Fructuronate + H+ + NADH  (cytosol)
   Genes: ERR1203958.contigs.RAST.CDS.775

4. glucuronate isomerase (D-galacturonate), EC 5.3.1.12
   D-Galacturonate <-> D-Tagaturonate  (cytosol)
   Genes: ERR1203958.contigs.RAST.CDS.773

5. D-mannonate hydrolyase, EC 4.2.1.8
   D-Mannonate -> 2-Dehydro-3-deoxy-D-gluconate + H2O  (cytosol)
   Genes: ERR1203958.contigs.RAST.CDS.776

6. 2-dehydro-3-deoxygluconokinase, EC 2.7.1.178, 2.7.1.45
   2-Dehydro-3-deoxy-D-gluconate + ATP -> 2-Dehydro-3-deoxy-D-gluconate 6-phosphate + ADP + H+  (cytosol)
   Genes: ERR1203958.contigs.RAST.CDS.772 or ERR1203958.contigs.RAST.CDS.1043 or ERR1203958.contigs.RAST.CDS.1044

7. L-ribulose-phosphate 4-epimerase, EC 5.1.3.4
   L-Ribulose 5-phosphate <-> D-xylulose 5-phosphate(2-)  (cytosol)
   Genes: ERR1203958.contigs.RAST.CDS.2751

8. xylose isomerase, EC 5.3.1.5
   aldehydo-D-xylose <-> D-xylulose  (cytosol)

Subsystem: Pentose and glucuronate interconversions